A KEGG organism pathway
Organism: Gordonia sp. 135 (Prokaryotes > Bacteria > Actinomycetota > Gordonia)
Derived from the reference map by orthology, which does not show that the pathway is active here.
Only part of this genome's gene assignments is listed here.

[Reactions]
* Succinate + Quinone => Fumarate + Hydroquinone. Quinone + Succinate <=> Hydroquinone + Fumarate (R02164, EC 1.3.5.1). Catalysed by succinate dehydrogenase flavoprotein subunit: GKZ92_08290, GKZ92_09695; succinate dehydrogenase iron-sulfur subunit: sdhB (GKZ92_08285), GKZ92_09700; succinate dehydrogenase cytochrome b subunit: sdhC (GKZ92_08300).
* Ubiquinone + NADH + H+ => Ubiquinol + NAD+. Ubiquinone + NADH + H+ + 4 H+ <=> Ubiquinol + NAD+ + 4 H+ (R11945, EC 7.1.1.2). Catalysed by NADH-quinone oxidoreductase subunit A: GKZ92_01795; NADH-quinone oxidoreductase subunit B: GKZ92_01790; NADH-quinone oxidoreductase subunit C: GKZ92_01785; NADH-quinone oxidoreductase subunit D: GKZ92_01780; NADH-quinone oxidoreductase subunit F: nuoF (GKZ92_01775); NADH-quinone oxidoreductase subunit G: GKZ92_01770; NADH-quinone oxidoreductase subunit H: nuoH (GKZ92_01765); NADH-quinone oxidoreductase subunit I: nuoI (GKZ92_01760); NADH-quinone oxidoreductase subunit J: GKZ92_01755; NADH-quinone oxidoreductase subunit K: nuoK (GKZ92_01750); NADH-quinone oxidoreductase subunit L: nuoL (GKZ92_01745); NADH-quinone oxidoreductase subunit M: GKZ92_01740; NADH-quinone oxidoreductase subunit N: nuoN (GKZ92_01735).

[Other genes on the map]
* GKZ92_04135: cytochrome ubiquinol oxidase subunit I [K00425; EC 7.1.1.7]
* cydB (GKZ92_04140): cytochrome d ubiquinol oxidase subunit II [K00426; EC 7.1.1.7]
* GKZ92_15655: RNA degradosome polyphosphate kinase [K00937; EC 2.7.4.1]
* GKZ92_19115: inorganic pyrophosphatase [K01507; EC 3.6.1.1]
* GKZ92_09005: F0F1 ATP synthase subunit alpha [K02111; EC 7.1.2.2, 7.2.2.1]
* atpD (GKZ92_09015): F0F1 ATP synthase subunit beta [K02112; EC 7.1.2.2, 7.2.2.1]
* GKZ92_12190: protoheme IX farnesyltransferase [K02257; EC 2.5.1.141]
* GKZ92_12175: heme A synthase [K02259; EC 1.17.99.9]
* ctaD (GKZ92_15975): cytochrome c oxidase subunit I [K02274; EC 7.1.1.9]
* ctaD (GKZ92_23100): cytochrome c oxidase subunit I [K02274; EC 7.1.1.9]
* GKZ92_14710: cytochrome C oxidase subunit II [K02275; EC 7.1.1.9]
* GKZ92_14680: cytochrome B [K02276; EC 7.1.1.9]
* GKZ92_08525: NAD(P)/FAD-dependent oxidoreductase [K03885; EC 1.6.5.9]
* GKZ92_10510: FAD-binding protein [K03885; EC 1.6.5.9]
* GKZ92_14425: FAD-dependent oxidoreductase [K03885; EC 1.6.5.9]
* GKZ92_14685: c-type cytochrome [K03889; EC 7.1.1.8]
* GKZ92_14690: Rieske 2Fe-2S domain-containing protein [K03890; EC 7.1.1.8]
* GKZ92_14695: cytochrome b [K03891; EC 7.1.1.8]
* GKZ92_11865: manganese-dependent inorganic pyrophosphatase [K15986; EC 3.6.1.1]
* ppk2 (GKZ92_03180): polyphosphate kinase 2 [K22468; EC 2.7.4.34]
* ppk2 (GKZ92_08425): polyphosphate kinase 2 [K22468; EC 2.7.4.34]
* ppk2 (GKZ92_10365): polyphosphate kinase 2 [K22468; EC 2.7.4.34]
* GKZ92_14705: cytochrome c oxidase subunit 4 [K27109; EC 7.1.1.9]

The pathway described above: Oxidative phosphorylation - Gordonia sp. 135
KEGG pathway god00190
Class: Metabolism > Energy metabolism

[Modules complete in this genome]
* Succinate dehydrogenase, prokaryotes (M00149)
* Cytochrome bc1 complex respiratory unit (M00151)
* Cytochrome c oxidase, prokaryotes (M00155)
* F-type ATPase, prokaryotes and chloroplasts (M00157)
